Model Exported from COBRA Toolbox (hongzhonglu/yeast_GEM_multi_omics_analysis): Transport [c, er]
Organism: Saccharomyces cerevisiae S288C
27 reactions and 3 genes.

reaction | equation | compartment | EC | gene rule | PMID
r_1562: 1D-myo-inositol 1-phosphate transport | 1D-myo-inositol 1-phosphate (s_0127) <-> 1D-myo-inositol 1-phosphate (s_0126) | cytoplasm | - | - | -
r_1645: ADP transport | ADP (s_0394) <-> ADP (s_0395) | cytoplasm | - | - | -
r_1661: ATP transport | ATP (s_0434) <-> ATP (s_0435) | cytoplasm | - | - | -
r_1691: CO2 transport | CO2 (s_0456) <-> CO2 (s_0457) | cytoplasm | - | - | -
r_1698: coenzyme A transport | CoA (s_0529) <-> CoA (s_0530) | cytoplasm | - | - | -
r_1748: dolichol phosphate transport | dolichyl phosphate (s_0645) <-> dolichyl phosphate (s_0646) | cytoplasm | - | - | -
r_1754: ergosta-5,6,22,24,(28)-tetraen-3beta-ol transport | ergosta-5,7,22,24(28)-tetraen-3beta-ol (s_0662) <-> ergosta-5,7,22,24(28)-tetraen-3beta-ol (s_0663) | cytoplasm | - | - | -
r_1758: ergosterol transport | ergosterol (s_0667) <-> ergosterol (s_0666) | cytoplasm | - | - | -
r_1825: H+ diffusion | H+ (s_0794) <-> H+ (s_0795) | cytoplasm | - | - | -
r_1833: hexacosanoyl-CoA transport | hexacosanoyl-CoA (s_0816) <-> hexacosanoyl-CoA (s_0817) | cytoplasm | - | - | -
r_1932: mannan transport | mannan (s_1107) <-> mannan (s_1108) | cytoplasm | - | - | -
r_1963: NADP(+) transport | NADP(+) (s_1207) <-> NADP(+) (s_1208) | cytoplasm | - | - | -
r_1964: NADPH transport | NADPH (s_1212) <-> NADPH (s_1213) | cytoplasm | - | - | -
r_1977: O2 transport | oxygen (s_1275) <-> oxygen (s_1276) | cytoplasm | - | - | -
r_1995: palmitoyl-CoA transport | palmitoyl-CoA (s_1302) <-> palmitoyl-CoA (s_1303) | cytoplasm | - | - | -
r_2053: squalene transport | squalene (s_1447) <-> squalene (s_1448) | cytoplasm | - | - | -
r_2054: squalene-2,3-epoxide transport | (S)-2,3-epoxysqualene (s_0038) <-> (S)-2,3-epoxysqualene (s_0037) | cytoplasm | - | - | -
r_2063: tetracosanoyl-CoA transport | tetracosanoyl-CoA (s_1479) <-> tetracosanoyl-CoA (s_1480) | cytoplasm | - | - | -
r_2094: water diffusion | H2O (s_0803) <-> H2O (s_0804) | cytoplasm | - | AQY2 or AQY1 | -
r_4055: long-chain base transport | long-chain base backbone (s_3726) -> long-chain base backbone (s_3727) | cytoplasm | - | - | -
r_4056: long-chain base phosphate transport | long-chain base phosphate backbone (s_3728) -> long-chain base phosphate backbone (s_3729) | cytoplasm | - | - | -
r_4181: Manganese-transporting ATPase 1 (EC 3.6.3.-) | ATP + H2O + Mn(2+) <-> ADP + H+ + phosphate + Mn(2+) | cytoplasm | - | SPF1 | -
r_4602: acetate transport | acetate (s_0362) <-> acetate (s_0363) | cytoplasm | - | - | -
r_4606: O-phosphoethanolamine transport | H+ (s_0794) + O-phosphoethanolamine (s_1239) <-> H+ (s_0795) + O-phosphoethanolamine (s_1240) | cytoplasm | - | - | -
r_4616: UMP transport | UMP (s_1545) <-> UMP (s_3781) | cytoplasm | - | - | -
r_4618: glutathione transport | glutathione (s_0750) <-> glutathione (s_3831) | cytoplasm | - | - | -
r_4627: UDP-D-glucose transport | UDP-D-glucose (s_1543) <-> UDP-D-glucose (s_4015) | cytoplasm | - | - | -

Genes: AQY2, AQY1, SPF1